One subsystem of Path2Models BMID000000140466, a genome-scale metabolic model of Macaca mulatta: 23 reactions and 37 genes.
The model assigns no subsystems; reactions are grouped by the KEGG pathway of their KEGG reaction, so a group may be only a fragment of its pathway. Arrows are two-way because the pipeline did not curate directions.

1. succinyl-CoA:glycine C-succinyltransferase (decarboxylating), EC 2.3.1.37
   H(+) + glycine + succinyl-CoA(5-) <-> CoA + CO(2) + 5-aminolevulinate  (intracellular)
   Genes: ALAS1 or ALAS2

2. 5-aminolevulinate hydro-lyase (adding 5-aminolevulinate and cyclizing; porphobilinogen-forming), EC 4.2.1.24
   H(+) + 2 H2O + porphobilinogen(1-) <-> 2 5-aminolevulinate  (intracellular)
   Genes: ALAD

3. Coproporphyrinogen:oxygen oxidoreductase(decarboxylating), EC 1.3.3.3
   2 H(+) + dioxygen + coproporphyrinogen III(4-) <-> 2 CO(2) + 2 H2O + protoporphyrinogen(2-)  (intracellular)
   Genes: CPOX

4. Uroporphyrinogen-III carboxy-lyase, EC 4.1.1.37
   4 H(+) + uroporphyrinogen III(8-) <-> 4 CO(2) + coproporphyrinogen III(4-)  (intracellular)
   Genes: UROD

5. Uroporphyrinogen I carboxy-lyase, EC 4.1.1.37
   4 H(+) + uroporphyrinogen I <-> 4 CO(2) + coproporphyrinogen I  (intracellular)
   Genes: UROD

6. coproporphyrinogen-III:S-adenosyl-L-methionine oxidoreductase(decarboxylating), EC 1.3.99.22
   2 CO(2) + 2 5'-deoxyadenosine + protoporphyrinogen(2-) + 2 L-methionine zwitterion <-> 2 S-adenosyl-L-methionine + coproporphyrinogen III(4-)  (intracellular)
   Genes: CPOX

7. protoporphyrinogen-IX:oxygen oxidoreductase, EC 1.3.3.4
   3 hydrogen peroxide + Protoporphyrin <-> protoporphyrinogen(2-) + 3 dioxygen  (intracellular)
   Genes: PPOX

8. Fe(II):oxygen oxidoreductase, EC 1.16.3.1
   4 H(+) + 4 Fe(2+) + dioxygen <-> 4 Fe(3+) + 2 H2O  (intracellular)
   Genes: FTH1 or LOC697062 or LOC699053 or FTMT or 707011 or CP or LOC714576 or LOC718612 or FTL

9. Hemoglobin:oxygen oxidoreductase (alpha-methylene-oxydizing, hydroxylating), EC 1.14.99.3
   Fe(3+) + 3 H2O + carbon monoxide(1+) + biliverdin(2-) + FAD + globin <-> FADH2 + 3 dioxygen + hemoglobin  (intracellular)
   Genes: HMOX2 or HMOX1

10. protoporphyrinogen IX:menaquinone oxidoreductase, EC 1.3.5.3
   Protoporphyrin + 3 Menaquinol <-> protoporphyrinogen(2-) + 3 Menaquinone  (intracellular)
   Genes: PPOX

11. Bilirubin:NAD+ oxidoreductase, EC 1.3.1.24
   H(+) + NADH(2-) + biliverdin(2-) <-> bilirubin(2-) + NAD(+)  (intracellular)
   Genes: BLVRA or BLVRB

12. UDPglucuronate beta-D-glucuronosyltransferase(acceptor-unspecific), EC 2.4.1.17
   bilirubin(2-) + 2 UDP-alpha-D-glucuronate(3-) <-> bis(beta-glucosyluronate)bilirubin + 2 UDP  (intracellular)
   Genes: UGT2B33 or UGT2B33 or UGT1A1 or UGT2B9*2 or UGT2B4 or LOC709234 or UGT2A3 or LOC710412

13. Bilirubin beta-diglucuronide glucuronosohydrolase, EC 1.-.-.-, 3.2.1.31
   bis(beta-glucosyluronate)bilirubin + 2 H2O + 3 AH2 <-> 2 D-glucopyranuronate + 3 an oxidized electron acceptor + D-Urobilinogen  (intracellular)
   Genes: LOC677692 or GUSBA or GUSBA

14. Bilirubin:NADP+ oxidoreductase, EC 1.3.1.24
   H(+) + biliverdin(2-) + NADPH <-> NADP(+) + bilirubin(2-)  (intracellular)
   Genes: BLVRA or BLVRB

15. Cytochrome c apocytochrome-c-lyase, EC 4.4.1.17
   holocytochrome c <-> heme b + Apocytochrome c  (intracellular)
   Genes: HCCS

16. protoheme IX farnesyltransferase, EC 2.5.1.-
   H2O + heme b + Farnesyl diphosphate <-> diphosphate(3-) + ferroheme o  (intracellular)
   Genes: COX10

17. R07412
   ferroheme o <-> heme a  (intracellular)
   Genes: COX15

18. L-glutamate:tRNA(Glu) ligase (AMP-forming), EC 6.1.1.17, 6.1.1.24
   ATP + L-glutamate + tRNA(Glu) <-> diphosphate(3-) + AMP + L-glutamyl-tRNA(Glu)  (intracellular)
   Genes: EARS2 or EPRS1

19. protoheme ferro-lyase (protoporphyrin-forming), EC 4.99.1.1
   2 H(+) + heme b <-> Fe(2+) + Protoporphyrin  (intracellular)
   Genes: FECH

20. Hydroxymethylbilane hydro-lyase(cyclizing), EC 4.2.1.75
   H2O + uroporphyrinogen III(8-) <-> preuroporphyrinogen(8-)  (intracellular)
   Genes: UROS

21. porphobilinogen:(4-[2-carboxyethyl]-3-[carboxymethyl]pyrrol-2-yl)methyltransferase (hydrolysing), EC 2.5.1.61, 4.2.1.24, 4.3.1.8
   H2O + 4 porphobilinogen(1-) <-> 4 NH4(+) + preuroporphyrinogen(8-)  (intracellular)
   Genes: HMBS

22. ATP:cob(I)yrinic acid-a,c-diamide Cobeta-adenosyltransferase, EC 2.5.1.17
   H(+) + ATP + Cob(I)yrinate a,c diamide <-> adenosylcob(III)yrinate a,c-diamide + triphosphate(4-)  (intracellular)
   Genes: MMAB

23. ATP:cobinamide Cobeta-adenosyltransferase, EC 2.5.1.17
   H(+) + cob(I)inamide + ATP <-> triphosphate(4-) + adenosylcobinamide  (intracellular)
   Genes: MMAB

Subsystem: Porphyrin and chlorophyll metabolism